AGORA2 Enterococcus faecium VRE 84: Transport, extracellular (part 1 of 3)
Organism: Enterococcus faecium VRE 84
483 reactions and 206 genes.

1. 1,2 diacylglycerol transport (extracellular to cytoplasm, n-C18:0)
   1,2-Diacyl-sn-glycerol (dioctadecanoyl, n-C18:0) [extracellular space] => 1,2-Diacyl-sn-glycerol (dioctadecanoyl, n-C18:0) [cytosol]

2. 1,5-Diaminopentane (cadaverine) export
   1,5-Diaminopentane [cytosol] => 1,5-Diaminopentane [extracellular space]

3. Glucuronate transport in via proton symport (in),1-hydroxy S-ibuprofen-glucuronide
   1-hydroxy S-ibuprofen-glucuronide [extracellular space] + H+ [extracellular space] => 1-hydroxy S-ibuprofen-glucuronide [cytosol] + H+ [cytosol]

4. beta-glucuronidase reaction product export,1-hydroxy S-ibuprofen
   1-hydroxy S-ibuprofen [cytosol] => 1-hydroxy S-ibuprofen [extracellular space]

5. Glucuronate transport in via proton symport 1-OH-midazolam-glucuronide
   1-OH-midazolam-glucuronide [extracellular space] + H+ [extracellular space] => 1-OH-midazolam-glucuronide [cytosol] + H+ [cytosol]

6. beta-glucuronidase reaction product export 1-OH-midazolam
   1-OH-midazolam [cytosol] => 1-OH-midazolam [extracellular space]

7. Glucuronate transport in via proton symport 2-hydroxy-atorvastatin-acyl-glucuronide
   2-hydroxy-atorvastatin-acyl-glucuronide [extracellular space] + H+ [extracellular space] => 2-hydroxy-atorvastatin-acyl-glucuronide [cytosol] + H+ [cytosol]

8. beta-glucuronidase reaction product export 2-hydroxy-atorvastatin-acid / ortho-hydroxy-atorvastatin acid
   2-hydroxy-atorvastatin-acid / ortho-hydroxy-atorvastatin acid [cytosol] => 2-hydroxy-atorvastatin-acid / ortho-hydroxy-atorvastatin acid [extracellular space]

9. Glucuronate transport in via proton symport 2-hydroxy-atorvastatin-lactone-glucuronide
   2-hydroxy-atorvastatin-lactone-glucuronide [extracellular space] + H+ [extracellular space] => 2-hydroxy-atorvastatin-lactone-glucuronide [cytosol] + H+ [cytosol]

10. beta-glucuronidase reaction product export 2-hydroxy-atorvastatin-lactone / ortho-hydroxy-atorvastatin lactone
   2-hydroxy-atorvastatin-lactone / ortho-hydroxy-atorvastatin lactone [cytosol] => 2-hydroxy-atorvastatin-lactone / ortho-hydroxy-atorvastatin lactone [extracellular space]

11. Glucuronate transport in via proton symport (in),2-hydroxy S-ibuprofen-glucuronide
   2-hydroxy S-ibuprofen-glucuronide [extracellular space] + H+ [extracellular space] => 2-hydroxy S-ibuprofen-glucuronide [cytosol] + H+ [cytosol]

12. beta-glucuronidase reaction product export,2-hydroxy-S-ibuprofen
   2-hydroxy-S-ibuprofen [cytosol] => 2-hydroxy-S-ibuprofen [extracellular space]

13. 2-Oxobutanoate transport via proton symport, reversible
   2-Oxobutanoate [extracellular space] + H+ [extracellular space] <=> 2-Oxobutanoate [cytosol] + H+ [cytosol]

14. Glucuronate transport in via proton symport 2-Hydroxy Carbamazepine Glucuronide
   2-Hydroxy Carbamazepine Glucuronide [extracellular space] + H+ [extracellular space] => 2-Hydroxy Carbamazepine Glucuronide [cytosol] + H+ [cytosol]

15. beta-glucuronidase reaction product export 2-Hydroxycarbamazepine
   2-Hydroxycarbamazepine [cytosol] => 2-Hydroxycarbamazepine [extracellular space]

16. Glucuronate transport in via proton symport 2-Hydroxymetronidazole Glucuronide
   2-Hydroxymetronidazole Glucuronide [extracellular space] + H+ [extracellular space] => 2-Hydroxymetronidazole Glucuronide [cytosol] + H+ [cytosol]

17. beta-glucuronidase reaction product export 2-Hydroxymetronidazole
   2-Hydroxymetronidazole [cytosol] => 2-Hydroxymetronidazole [extracellular space]

18. Glucuronate transport in via proton symport (in),3-hydroxy S-ibuprofen-glucuronide
   3-hydroxy S-ibuprofen-glucuronide [extracellular space] + H+ [extracellular space] => 3-hydroxy S-ibuprofen-glucuronide [cytosol] + H+ [cytosol]

19. beta-glucuronidase reaction product export,3-hydroxy S-ibuprofen
   3-hydroxy S-ibuprofen [cytosol] => 3-hydroxy S-ibuprofen [extracellular space]

20. beta-glucuronidase reaction product export 3-methoxy-acetaminophen
   3-methoxy-acetaminophen [cytosol] => 3-methoxy-acetaminophen [extracellular space]

21. Glucuronate transport in via proton symport 3-Hydroxy Carbamazepine Glucuronide
   3-Hydroxy Carbamazepine Glucuronide [extracellular space] + H+ [extracellular space] => 3-Hydroxy Carbamazepine Glucuronide [cytosol] + H+ [cytosol]

22. beta-glucuronidase reaction product export 3-Hydroxycarbamazepine
   3-Hydroxycarbamazepine [cytosol] => 3-Hydroxycarbamazepine [extracellular space]

23. Glucuronate transport in via proton symport 3-Hydroxydesloratadine Glucuronide
   3-Hydroxydesloratadine Glucuronide [extracellular space] + H+ [extracellular space] => 3-Hydroxydesloratadine Glucuronide [cytosol] + H+ [cytosol]

24. beta-glucuronidase reaction product export 3-Hydroxydesloratadine
   3-Hydroxydesloratadine [cytosol] => 3-Hydroxydesloratadine [extracellular space]

25. Glucuronate transport in via proton symport 3-Hydroxy N-Desethylamiodarone Glucuronide (3-Hydroxy_MDEA_Glc) (M15)
   3-Hydroxy N-Desethylamiodarone Glucuronide (3-Hydroxy_MDEA_Glc) (M15) [extracellular space] + H+ [extracellular space] => 3-Hydroxy N-Desethylamiodarone Glucuronide (3-Hydroxy_MDEA_Glc) (M15) [cytosol] + H+ [cytosol]

26. beta-glucuronidase reaction product export 3-Hydroxy N-Desethylamiodarone (3-Hydroxy_MDEA) (M8)
   3-Hydroxy N-Desethylamiodarone (3-Hydroxy_MDEA) (M8) [cytosol] => 3-Hydroxy N-Desethylamiodarone (3-Hydroxy_MDEA) (M8) [extracellular space]

27. Glucuronate transport in via proton symport 3-Hydroxymorphinan O-Glucuronide
   3-Hydroxymorphinan O-Glucuronide [extracellular space] + H+ [extracellular space] => 3-Hydroxymorphinan O-Glucuronide [cytosol] + H+ [cytosol]

28. beta-glucuronidase reaction product export 3-Hydroxymorphinan
   3-Hydroxymorphinan [cytosol] => 3-Hydroxymorphinan [extracellular space]

29. Glucuronate transport in via proton symport 4-Dehydroxytempol 1-O-Glucuronide
   4-Dehydroxytempol 1-O-Glucuronide [extracellular space] + H+ [extracellular space] => 4-Dehydroxytempol 1-O-Glucuronide [cytosol] + H+ [cytosol]

30. beta-glucuronidase reaction product export 4-Dehydroxytempol
   4-Dehydroxytempol [cytosol] => 4-Dehydroxytempol [extracellular space]

31. Glucuronate transport in via proton symport 4-OH-midazolam-glucuronide
   4-OH-midazolam-glucuronide [extracellular space] + H+ [extracellular space] => 4-OH-midazolam-glucuronide [cytosol] + H+ [cytosol]

32. beta-glucuronidase reaction product export 4-OH-midazolam
   4-OH-midazolam [cytosol] => 4-OH-midazolam [extracellular space]

33. Glucuronate transport in via proton symport 4-Hydroxydiclofenac Glucuronide
   4-Hydroxydiclofenac Glucuronide [extracellular space] + H+ [extracellular space] => 4-Hydroxydiclofenac Glucuronide [cytosol] + H+ [cytosol]

34. beta-glucuronidase reaction product export 4-Hydroxydiclofenac
   4-Hydroxydiclofenac [cytosol] => 4-Hydroxydiclofenac [extracellular space]

35. Glucuronate transport in via proton symport 4-Hydroxybenzyl Ketoprofen Glucuronide
   4-Hydroxybenzyl Ketoprofen Glucuronide [extracellular space] + H+ [extracellular space] => 4-Hydroxybenzyl Ketoprofen Glucuronide [cytosol] + H+ [cytosol]

36. beta-glucuronidase reaction product export 4-Hydroxybenzyl Ketoprofen
   4-Hydroxybenzyl Ketoprofen [cytosol] => 4-Hydroxybenzyl Ketoprofen [extracellular space]

37. Glucuronate transport in via proton symport 4-Hydroxy Levamisole Glucuronide
   4-Hydroxy Levamisole Glucuronide [extracellular space] + H+ [extracellular space] => 4-Hydroxy Levamisole Glucuronide [cytosol] + H+ [cytosol]

38. beta-glucuronidase reaction product export 4-Hydroxy Levamisole (M1)
   4-Hydroxy Levamisole (M1) [cytosol] => 4-Hydroxy Levamisole (M1) [extracellular space]

39. Glucuronate transport in via proton symport 4-Hydroxymethamphetamine Glucuronide
   4-Hydroxymethamphetamine Glucuronide [extracellular space] + H+ [extracellular space] => 4-Hydroxymethamphetamine Glucuronide [cytosol] + H+ [cytosol]

40. beta-glucuronidase reaction product export 4-Hydroxymethamphetamine
   4-Hydroxymethamphetamine [cytosol] => 4-Hydroxymethamphetamine [extracellular space]

41. Glucuronate transport in via proton symport 4-Hydroxypropranolol Glucuronide
   4-Hydroxypropranolol Glucuronide [extracellular space] + H+ [extracellular space] => 4-Hydroxypropranolol Glucuronide [cytosol] + H+ [cytosol]

42. beta-glucuronidase reaction product export 4-Hydroxypropanolol
   4-Hydroxypropanolol [cytosol] => 4-Hydroxypropanolol [extracellular space]

43. Glucuronate transport in via proton symport 4-Hydroxy Triazolam Glucuronide
   4-Hydroxy Triazolam Glucuronide [extracellular space] + H+ [extracellular space] => 4-Hydroxy Triazolam Glucuronide [cytosol] + H+ [cytosol]

44. beta-glucuronidase reaction product export 4-Hydroxytriazolam
   4-Hydroxytriazolam [cytosol] => 4-Hydroxytriazolam [extracellular space]

45. Glucuronate transport in via proton symport 4-Hydroxyvoriconazole Glucuronide
   4-Hydroxyvoriconazole Glucuronide [extracellular space] + H+ [extracellular space] => 4-Hydroxyvoriconazole Glucuronide [cytosol] + H+ [cytosol]

46. beta-glucuronidase reaction product export 4-Hydroxyvoriconazole
   4-Hydroxyvoriconazole [cytosol] => 4-Hydroxyvoriconazole [extracellular space]

47. Glucuronate transport in via proton symport 5-hydroxy-fluvastatin-glucuronide
   5-hydroxy-fluvastatin-glucuronide [extracellular space] + H+ [extracellular space] => 5-hydroxy-fluvastatin-glucuronide [cytosol] + H+ [cytosol]

48. beta-glucuronidase reaction product export 5-hydroxy-fluvastatin
   5-hydroxy-fluvastatin [cytosol] => 5-hydroxy-fluvastatin [extracellular space]

49. Glucuronate transport in via proton symport 5-Hydroxy-Sulfapyridine-O-Glucuronide
   5-Hydroxy-Sulfapyridine-O-Glucuronide [extracellular space] + H+ [extracellular space] => 5-Hydroxy-Sulfapyridine-O-Glucuronide [cytosol] + H+ [cytosol]

50. beta-glucuronidase reaction product export 5-Hydroxy-Sulfapyridine
   5-Hydroxy-Sulfapyridine [cytosol] => 5-Hydroxy-Sulfapyridine [extracellular space]

51. Glucuronate transport in via proton symport 6-beta-OH-gliclazide-glucuronide
   6-beta-OH-gliclazide-glucuronide [extracellular space] + H+ [extracellular space] => 6-beta-OH-gliclazide-glucuronide [cytosol] + H+ [cytosol]

52. beta-glucuronidase reaction product export 6-beta-OH-gliclazide
   6-beta-OH-gliclazide [cytosol] => 6-beta-OH-gliclazide [extracellular space]

53. Glucuronate transport in via proton symport 6-hydroxy-fluvastatin-glucuronide
   6-hydroxy-fluvastatin-glucuronide [extracellular space] + H+ [extracellular space] => 6-hydroxy-fluvastatin-glucuronide [cytosol] + H+ [cytosol]

54. beta-glucuronidase reaction product export 6-hydroxy-fluvastatin
   6-hydroxy-fluvastatin [cytosol] => 6-hydroxy-fluvastatin [extracellular space]

55. Glucuronate transport in via proton symport (in),7-beta-OH-gliclazide-glucuronide
   7-beta-OH-gliclazide-glucuronide [extracellular space] + H+ [extracellular space] => 7-beta-OH-gliclazide-glucuronide [cytosol] + H+ [cytosol]

56. beta-glucuronidase reaction product export,7-beta-OH-gliclazide
   7-beta-OH-gliclazide [cytosol] => 7-beta-OH-gliclazide [extracellular space]

57. Glucuronate transport in via proton symport 7-hydroxy-Efavirenz Glucuronide
   7-hydroxy-Efavirenz Glucuronide [extracellular space] + H+ [extracellular space] => 7-hydroxy-Efavirenz Glucuronide [cytosol] + H+ [cytosol]

58. beta-glucuronidase reaction product export 7-hydroxy-Efavirenz
   7-hydroxy-Efavirenz [cytosol] => 7-hydroxy-Efavirenz [extracellular space]

59. Glucuronate transport in via proton symport 8 14-Dihydroxyefavirenz Glucuronide
   8,14-Dihydroxyefavirenz Glucuronide [extracellular space] + H+ [extracellular space] => 8,14-Dihydroxyefavirenz Glucuronide [cytosol] + H+ [cytosol]

60. beta-glucuronidase reaction product export 8 14-Dihydroxyefavirenz
   8,14-Dihydroxyefavirenz [cytosol] => 8,14-Dihydroxyefavirenz [extracellular space]

61. Glucuronate transport in via proton symport 8-hydroxy-Efavirenz Glucuronide
   8-hydroxy-Efavirenz Glucuronide [extracellular space] + H+ [extracellular space] => 8-hydroxy-Efavirenz Glucuronide [cytosol] + H+ [cytosol]

62. beta-glucuronidase reaction product export 8-hydroxy-Efavirenz
   8-hydroxy-Efavirenz [cytosol] => 8-hydroxy-Efavirenz [extracellular space]

63. Acetaldehyde Reversible Transport
   Acetaldehyde [extracellular space] <=> Acetaldehyde [cytosol]

64. N-acetylglucosamine transport via proton symport irreversible
   N-acetyl-D-glucosamine [extracellular space] + H+ [extracellular space] => N-acetyl-D-glucosamine [cytosol] + H+ [cytosol]

65. N-Acetyl-D-glucosamine transport via PEP:Pyr PTS, EC 2.7.1.69
   N-acetyl-D-glucosamine [extracellular space] + Phosphoenolpyruvate [cytosol] => N-acetyl-D-glucosamine 6-phosphate(2-) [cytosol] + Pyruvate [cytosol]
   Genes: SMG_RS19260 and unknown gene and (SMG_RS17790 or SMG_RS11995 or SMG_RS13985) and (SMG_RS17790 or SMG_RS13985 or SMG_RS11995)

66. Glucuronate transport in via proton symport Acetaminophen glucuronide
   Acetaminophen glucuronide [extracellular space] + H+ [extracellular space] => Acetaminophen glucuronide [cytosol] + H+ [cytosol]

67. Glucuronate transport in via proton symport Acetaminophen Glucuronide
   Acetaminophen Glucuronide [extracellular space] + H+ [extracellular space] => Acetaminophen Glucuronide [cytosol] + H+ [cytosol]

68. beta-glucuronidase reaction product export Acetaminophen
   acetaminophen/ paracetamol [cytosol] => acetaminophen/ paracetamol [extracellular space]

69. R acetoin diffusion
   (R)-Acetoin [extracellular space] <=> (R)-Acetoin [cytosol]

70. Glucuronate transport in via proton symport Acetyl 4-Aminobenzoylglycine Glucuronide
   Acetyl 4-Aminobenzoylglycine Glucuronide [extracellular space] + H+ [extracellular space] => Acetyl 4-Aminobenzoylglycine Glucuronide [cytosol] + H+ [cytosol]

71. beta-glucuronidase reaction product export Acetyl 4-Aminobenzoylglycine
   Acetyl 4-Aminobenzoylglycine [cytosol] => Acetyl 4-Aminobenzoylglycine [extracellular space]

72. acetate transporter
   Acetate [extracellular space] <=> Acetate [cytosol]

73. Adenosine Transport Cnt3
   Adenosine [extracellular space] + H+ [extracellular space] <=> Adenosine [cytosol] + H+ [cytosol]

74. Adenosylcobalamin transport via ABC system
   Adenosylcobalamin [extracellular space] + ATP [cytosol] + H2O [cytosol] => Adenosylcobalamin [cytosol] + ADP [cytosol] + H+ [cytosol] + phosphate [cytosol]
   Genes: 1157475.3.1462_58.peg

75. L-alanyl-L-aspartate transport via ABC system
   L-alanyl-L-aspartate [extracellular space] + ATP [cytosol] + H2O [cytosol] => ADP [cytosol] + L-alanyl-L-aspartate [cytosol] + H+ [cytosol] + phosphate [cytosol]
   Genes: (SMG_RS04575 or SMG_RS09580) or (SMG_RS04585 or SMG_RS09570) or (SMG_RS09575 or SMG_RS04570) or (SMG_RS04590 or SMG_RS09555 or SMG_RS08330)

76. L-alanyl-L-glutamine transport via ABC system
   L-alanyl-L-glutamine [extracellular space] + ATP [cytosol] + H2O [cytosol] => ADP [cytosol] + L-alanyl-L-glutamine [cytosol] + H+ [cytosol] + phosphate [cytosol]
   Genes: (SMG_RS04575 or SMG_RS09580) or (SMG_RS09570 or SMG_RS04585) or (SMG_RS04570 or SMG_RS09575) or (SMG_RS08330 or SMG_RS09555 or SMG_RS04590)

77. L-alanyl-L-glutamate transport via ABC system
   L-alanyl-L-glutamate [extracellular space] + ATP [cytosol] + H2O [cytosol] => ADP [cytosol] + L-alanyl-L-glutamate [cytosol] + H+ [cytosol] + phosphate [cytosol]
   Genes: (SMG_RS09580 or SMG_RS04575) or (SMG_RS09570 or SMG_RS04585) or (SMG_RS09575 or SMG_RS04570) or (SMG_RS04590 or SMG_RS08330 or SMG_RS09555)

78. L-alanylglycine transport via ABC system
   L-alanylglycine [extracellular space] + ATP [cytosol] + H2O [cytosol] => ADP [cytosol] + L-alanylglycine [cytosol] + H+ [cytosol] + phosphate [cytosol]
   Genes: (SMG_RS09580 or SMG_RS04575) or (SMG_RS04585 or SMG_RS09570) or (SMG_RS04570 or SMG_RS09575) or (SMG_RS04590 or SMG_RS09555 or SMG_RS08330)

79. L-alanyl-L-histidine transport via ABC system
   L-alanyl-L-histidine [extracellular space] + ATP [cytosol] + H2O [cytosol] => ADP [cytosol] + L-alanyl-L-histidine [cytosol] + H+ [cytosol] + phosphate [cytosol]
   Genes: (SMG_RS09580 or SMG_RS04575) or (SMG_RS09570 or SMG_RS04585) or (SMG_RS04570 or SMG_RS09575) or (SMG_RS08330 or SMG_RS09555 or SMG_RS04590)

80. L-alanyl-L-leucine transport via ABC system
   L-alanyl-L-leucine [extracellular space] + ATP [cytosol] + H2O [cytosol] => ADP [cytosol] + L-alanyl-L-leucine [cytosol] + H+ [cytosol] + phosphate [cytosol]
   Genes: (SMG_RS09580 or SMG_RS04575) or (SMG_RS04585 or SMG_RS09570) or (SMG_RS09575 or SMG_RS04570) or (SMG_RS08330 or SMG_RS09555 or SMG_RS04590)

81. Transport of Alanine via Pat4
   L-alanine [extracellular space] <=> L-alanine [cytosol]
   Genes: 1157475.3.172.peg or 1157475.3.321.peg or 1157475.3.635.peg

82. L-alanyl-L-threonine transport via ABC system
   L-alanyl-L-threonine [extracellular space] + ATP [cytosol] + H2O [cytosol] => ADP [cytosol] + L-alanyl-L-threonine [cytosol] + H+ [cytosol] + phosphate [cytosol]
   Genes: (SMG_RS09580 or SMG_RS04575) or (SMG_RS04585 or SMG_RS09570) or (SMG_RS09575 or SMG_RS04570) or (SMG_RS04590 or SMG_RS08330 or SMG_RS09555)

83. Glucuronate transport in via proton symport 4-Hydroxyalprazolam Glucuronide
   4-Hydroxyalprazolam Glucuronide [extracellular space] + H+ [extracellular space] => 4-Hydroxyalprazolam Glucuronide [cytosol] + H+ [cytosol]

84. beta-glucuronidase reaction product export 4-Hydroxyalprazolam
   4-Hydroxyalprazolam [cytosol] => 4-Hydroxyalprazolam [extracellular space]

85. Glucuronate transport in via proton symport Alpha-Hydroxyalprazolam Glucuronide
   Alpha-Hydroxyalprazolam Glucuronide [extracellular space] + H+ [extracellular space] => Alpha-Hydroxyalprazolam Glucuronide [cytosol] + H+ [cytosol]

86. beta-glucuronidase reaction product export Alpha-Hydroxyalprazolam
   Alpha-Hydroxyalprazolam [cytosol] => Alpha-Hydroxyalprazolam [extracellular space]

87. Glucuronate transport in via proton symport Desmethylalfentanil Glucuronide (AM14 Glucuronide)
   Desmethylalfentanil Glucuronide (AM14 Glucuronide) [extracellular space] + H+ [extracellular space] => Desmethylalfentanil Glucuronide (AM14 Glucuronide) [cytosol] + H+ [cytosol]

88. beta-glucuronidase reaction product export Desmethylalfentanil (AM14)
   Desmethylalfentanil (AM14) [cytosol] => Desmethylalfentanil (AM14) [extracellular space]

89. beta-glucuronidase reaction product export AM1c (cyclosporine)
   AM1c (cyclosporine) [cytosol] => AM1c (cyclosporine) [extracellular space]

90. Glucuronate transport in via proton symport AM1c-glucuronide (cyclosporine)
   AM1c-glucuronide (cyclosporine) [extracellular space] + H+ [extracellular space] => AM1c-glucuronide (cyclosporine) [cytosol] + H+ [cytosol]

91. Glucuronate transport in via proton symport N-(4-Hydroxyphenyl)Propanamide Glucuronide (AM5 Glucuronide)
   N-(4-Hydroxyphenyl)Propanamide Glucuronide (AM5 Glucuronide) [extracellular space] + H+ [extracellular space] => N-(4-Hydroxyphenyl)Propanamide Glucuronide (AM5 Glucuronide) [cytosol] + H+ [cytosol]

92. beta-glucuronidase reaction product export N-(4-Hydroxyphenyl)Propanamide (AM5)
   N-(4-Hydroxyphenyl)Propanamide (AM5) [cytosol] => N-(4-Hydroxyphenyl)Propanamide (AM5) [extracellular space]

93. Glucuronate transport in via proton symport Desmethylnoralfentanil Glucuronide (AM6 Glucuronide)
   Desmethylnoralfentanil Glucuronide (AM6 Glucuronide) [extracellular space] + H+ [extracellular space] => Desmethylnoralfentanil Glucuronide (AM6 Glucuronide) [cytosol] + H+ [cytosol]

94. beta-glucuronidase reaction product export Desmethylnoralfentanil (AM6)
   Desmethylnoralfentanil (AM6) [cytosol] => Desmethylnoralfentanil (AM6) [extracellular space]

95. Glucuronate transport in via proton symport Carboxylamiodarone Glucuronide (M19)
   Carboxylamiodarone Glucuronide (M19) [extracellular space] + H+ [extracellular space] => Carboxylamiodarone Glucuronide (M19) [cytosol] + H+ [cytosol]

96. beta-glucuronidase reaction product export Carboxylamiodarone (M12)
   Carboxylamiodarone (M12) [cytosol] => Carboxylamiodarone (M12) [extracellular space]

97. Glucuronate transport in via proton symport Amiodarone Glucuronide (M16)
   Amiodarone Glucuronide (M16) [extracellular space] + H+ [extracellular space] => Amiodarone Glucuronide (M16) [cytosol] + H+ [cytosol]

98. beta-glucuronidase reaction product export Amiodarone
   Amiodarone [cytosol] => Amiodarone [extracellular space]

99. Glucuronate transport in via proton symport Amantadine M6 Glucuronide
   Amantadine M6 Glucuronide [extracellular space] + H+ [extracellular space] => Amantadine M6 Glucuronide [cytosol] + H+ [cytosol]

100. beta-glucuronidase reaction product export Oxidation Product Of M3 M6
   Oxidation Product Of M3 M6 [cytosol] => Oxidation Product Of M3 M6 [extracellular space]

101. Glucuronate transport in via proton symport 4-Aminobenzoylglycine Glucuronide
   4-Aminobenzoylglycine Glucuronide [extracellular space] + H+ [extracellular space] => 4-Aminobenzoylglycine Glucuronide [cytosol] + H+ [cytosol]

102. beta-glucuronidase reaction product export 4-Aminobenzoylglycine
   4-Aminobenzoylglycine [cytosol] => 4-Aminobenzoylglycine [extracellular space]

103. arbutin transport via PEP:Pyr PTS
   Arbutin [extracellular space] + Phosphoenolpyruvate [cytosol] => Arbutin 6-phosphate [cytosol] + Pyruvate [cytosol]
   Genes: (SMG_RS06865 or SMG_RS05680 or SMG_RS14605) and (SMG_RS14605 or SMG_RS05680 or SMG_RS06865) and SMG_RS19260 and unknown gene and (SMG_RS14605 or SMG_RS05680 or SMG_RS06865)

104. L-arabinose transport via ABC system, EC 3.6.3.17
   L-arabinose [extracellular space] + ATP [cytosol] + H2O [cytosol] => ADP [cytosol] + L-arabinose [cytosol] + H+ [cytosol] + phosphate [cytosol]
   Genes: ((SMG_RS18465 or SMG_RS16175 or SMG_RS15815) and (SMG_RS15820 or SMG_RS18470 or SMG_RS16180) and (SMG_RS18475 or SMG_RS15810 or SMG_RS16170)) or SMG_RS09630 or SMG_RS11070 or SMG_RS11065 or SMG_RS11060

105. L-arabinose transport via proton symport
   L-arabinose [extracellular space] + H+ [extracellular space] <=> L-arabinose [cytosol] + H+ [cytosol]
   Genes: SMG_RS09265

106. L arginine transport in via proton symport
   L-arginine [extracellular space] + H+ [extracellular space] => L-arginine [cytosol] + H+ [cytosol]

107. Y+Lat2 Utilized Transport
   L-arginine [extracellular space] + Ornithine [cytosol] <=> L-arginine [cytosol] + Ornithine [extracellular space]
   Genes: 1157475.3.1781.peg or 1157475.3.2619.peg or 1157475.3.537.peg or 1157475.3.645.peg

108. arsenobetaine transport in via ABC system
   Arsenobetaine [extracellular space] + ATP [cytosol] + H2O [cytosol] => ADP [cytosol] + Arsenobetaine [cytosol] + H+ [cytosol] + phosphate [cytosol]
   Genes: SMG_RS09055 and SMG_RS09050 and SMG_RS09055

109. beta-glucuronidase reaction product export atorvastatin-acid
   atorvastatin-acid [cytosol] => atorvastatin-acid [extracellular space]

110. Glucuronate transport in via proton symport atorvastatin-acyl-glucuronide / G2
   atorvastatin-acyl-glucuronide / G2 [extracellular space] + H+ [extracellular space] => atorvastatin-acyl-glucuronide / G2 [cytosol] + H+ [cytosol]

111. Glucuronate transport in via proton symport atorvastatin-ether-glucuronide -G1
   atorvastatin-ether-glucuronide -G1 [extracellular space] + H+ [extracellular space] => atorvastatin-ether-glucuronide -G1 [cytosol] + H+ [cytosol]

112. Glucuronate transport in via proton symport atorvastatin-lactone-ether-glucuronide / G3
   atorvastatin-lactone-ether-glucuronide / G3 [extracellular space] + H+ [extracellular space] => atorvastatin-lactone-ether-glucuronide / G3 [cytosol] + H+ [cytosol]

113. beta-glucuronidase reaction product export atorvastatin-lactone
   atorvastatin-lactone [cytosol] => atorvastatin-lactone [extracellular space]

114. Glucuronate transport in via proton symport Bis-(P-Hydroxy-Phenyl)-Pyridyl-2-Methane Glucuronide
   Bis-(P-Hydroxy-Phenyl)-Pyridyl-2-Methane Glucuronide [extracellular space] + H+ [extracellular space] => Bis-(P-Hydroxy-Phenyl)-Pyridyl-2-Methane Glucuronide [cytosol] + H+ [cytosol]

115. beta-glucuronidase reaction product export (Bis-(P-Hydroxyphenyl)-Pyridyl-2-Methane
   (Bis-(P-Hydroxyphenyl)-Pyridyl-2-Methane [cytosol] => (Bis-(P-Hydroxyphenyl)-Pyridyl-2-Methane [extracellular space]

116. beta-glucuronidase reaction product export BILR 355
   BILR 355 [cytosol] => BILR 355 [extracellular space]

117. Glucuronate transport in via proton symport BILR M10
   BILR M10 [extracellular space] + H+ [extracellular space] => BILR M10 [cytosol] + H+ [cytosol]

118. Glucuronate transport in via proton symport BILR M12
   BILR M12 [extracellular space] + H+ [extracellular space] => BILR M12 [cytosol] + H+ [cytosol]

119. beta-glucuronidase reaction product export BILR M14
   BILR M14 [cytosol] => BILR M14 [extracellular space]

120. Glucuronate transport in via proton symport BILR M15
   BILR M15 [extracellular space] + H+ [extracellular space] => BILR M15 [cytosol] + H+ [cytosol]

121. Glucuronate transport in via proton symport BILR M16
   BILR M16 [extracellular space] + H+ [extracellular space] => BILR M16 [cytosol] + H+ [cytosol]

122. beta-glucuronidase reaction product export BILR M7
   BILR M7 [cytosol] => BILR M7 [extracellular space]

123. Glucuronate transport in via proton symport Bosentan Glucuronide
   Bosentan Glucuronide [extracellular space] + H+ [extracellular space] => Bosentan Glucuronide [cytosol] + H+ [cytosol]

124. beta-glucuronidase reaction product export Bosentan
   Bosentan [cytosol] => Bosentan [extracellular space]

125. Biotin transport via ABC system
   ATP [cytosol] + Biotin [extracellular space] + H2O [cytosol] => ADP [cytosol] + Biotin [cytosol] + H+ [cytosol] + phosphate [cytosol]
   Genes: 1157475.3.150_16.peg

126. Glucuronate transport in via proton symport Benzoic Acid Glucuronide
   Benzoic Acid Glucuronide [extracellular space] + H+ [extracellular space] => Benzoic Acid Glucuronide [cytosol] + H+ [cytosol]

127. beta-glucuronidase reaction product export Benzoate
   benzoate [cytosol] => benzoate [extracellular space]

128. Glucuronate transport in via proton symport (in),S-carboxy ibuprofen glucuronide
   S-carboxy ibuprofen glucuronide [extracellular space] + H+ [extracellular space] => S-carboxy ibuprofen glucuronide [cytosol] + H+ [cytosol]

129. beta-glucuronidase reaction product export,S-carboxy ibuprofen
   S-carboxy ibuprofen [cytosol] => S-carboxy ibuprofen [extracellular space]

130. Calcium transport via proton antiport, irreversible
   calcium(2+) [extracellular space] + H+ [cytosol] => calcium(2+) [cytosol] + H+ [extracellular space]

131. Glucuronate transport in via proton symport Carbamazepine Glucuronide
   Carbamazepine Glucuronide [extracellular space] + H+ [extracellular space] => Carbamazepine Glucuronide [cytosol] + H+ [cytosol]

132. beta-glucuronidase reaction product export Carbamazepine
   Carbamazepine [cytosol] => Carbamazepine [extracellular space]

133. cadmium transport out via ABC system, EC 3.6.3.3, 3.6.3.46
   ATP [cytosol] + Cadmium [cytosol] + H2O [cytosol] => ADP [cytosol] + Cadmium [extracellular space] + H+ [cytosol] + phosphate [cytosol]
   Genes: SMG_RS14225 or SMG_RS10915 or SMG_RS14230 or SMG_RS14255 or SMG_RS19400 or SMG_RS15970

134. cadmium transport out via antiport, reversible
   Cadmium [cytosol] + H+ [extracellular space] + potassium [extracellular space] <=> Cadmium [extracellular space] + H+ [cytosol] + potassium [cytosol]
   Genes: SMG_RS19165 or SMG_RS15960

135. potassium transport via uniport reversible (facilitated diffusion)
   potassium [extracellular space] <=> potassium [cytosol]

136. potassium proton antiporter irreversible
   H+ [extracellular space] + potassium [cytosol] => H+ [cytosol] + potassium [extracellular space]
   Genes: (SMG_RS15045 or SMG_RS09410) or SMG_RS19140

137. Zinc transport out via antiport
   H+ [extracellular space] + potassium [extracellular space] + Zinc [cytosol] <=> H+ [cytosol] + potassium [cytosol] + Zinc [extracellular space]
   Genes: SMG_RS15960 or SMG_RS19165

138. zinc transport via ABC system, EC 3.6.3.5
   ATP [cytosol] + H2O [cytosol] + Zinc [extracellular space] => ADP [cytosol] + H+ [cytosol] + phosphate [cytosol] + Zinc [cytosol]
   Genes: SMG_RS17990 and SMG_RS17985 and SMG_RS17995

139. Glucuronate transport in via proton symport CD6168 Glucuronide
   CD6168 Glucuronide [extracellular space] + H+ [extracellular space] => CD6168 Glucuronide [cytosol] + H+ [cytosol]

140. beta-glucuronidase reaction product export CD6168
   CD6168 [cytosol] => CD6168 [extracellular space]

141. cellobiose transport via PEPPyr PTS
   cellobiose [extracellular space] + Phosphoenolpyruvate [cytosol] => 6-Phospho-beta-D-glucosyl-(1,4)-D-glucose [cytosol] + Pyruvate [cytosol]
   Genes: ((SMG_RS18430 or SMG_RS05455 or SMG_RS07775) and (SMG_RS11840 or SMG_RS18440 or SMG_RS11980 or SMG_RS05440 or SMG_RS07780 or SMG_RS17755 or SMG_RS09165)) or (SMG_RS14785 or SMG_RS18420 or SMG_RS07770 or SMG_RS05450)

142. L-cysteinylglycine transport via ABC system
   ATP [cytosol] + L-cysteinylglycine [extracellular space] + H2O [cytosol] => ADP [cytosol] + L-cysteinylglycine [cytosol] + H+ [cytosol] + phosphate [cytosol]
   Genes: (SMG_RS04575 or SMG_RS09580) or (SMG_RS09570 or SMG_RS04585) or (SMG_RS09575 or SMG_RS04570) or (SMG_RS08330 or SMG_RS09555 or SMG_RS04590)

143. Glucuronate transport in via proton symport Chloramphenicol 3-Glucuronide
   Chloramphenicol 3-Glucuronide [extracellular space] + H+ [extracellular space] => Chloramphenicol 3-Glucuronide [cytosol] + H+ [cytosol]

144. choline transport via ABC system
   ATP [cytosol] + Choline [extracellular space] + H2O [cytosol] => ADP [cytosol] + Choline [cytosol] + H+ [cytosol] + phosphate [cytosol]
   Genes: SMG_RS05030 and SMG_RS05040 and SMG_RS05035 and SMG_RS05045

145. choline transport via proton symport, reversible
   Choline [extracellular space] + H+ [extracellular space] <=> Choline [cytosol] + H+ [cytosol]
   Genes: SMG_RS17270 or SMG_RS09420

146. Choline ABC transport
   ATP [cytosol] + Choline sulfate [extracellular space] + H2O [cytosol] => ADP [cytosol] + Choline sulfate [cytosol] + H+ [cytosol] + phosphate [cytosol]
   Genes: SMG_RS05040 and SMG_RS05035 and SMG_RS05030 and SMG_RS05045

147. Glucuronate transport in via proton symport Carboxycelecoxib Glucuronide
   Carboxycelecoxib Glucuronide [extracellular space] + H+ [extracellular space] => Carboxycelecoxib Glucuronide [cytosol] + H+ [cytosol]

148. beta-glucuronidase reaction product export Carboxycelecoxib
   Carboxycelecoxib [cytosol] => Carboxycelecoxib [extracellular space]

149. Glucuronate transport in via proton symport Celecoxib Glucuronide
   Celecoxib Glucuronide [extracellular space] + H+ [extracellular space] => Celecoxib Glucuronide [cytosol] + H+ [cytosol]

150. beta-glucuronidase reaction product export Celecoxib
   Celecoxib [cytosol] => Celecoxib [extracellular space]

151. beta-glucuronidase reaction product export Clopidogrel Carboxylic Acid
   Clopidogrel Carboxylic Acid [cytosol] => Clopidogrel Carboxylic Acid [extracellular space]

152. Glucuronate transport in via proton symport Clopidogrel Acyl-Beta-D-Glucuronide
   Clopidogrel Acyl-Beta-D-Glucuronide [extracellular space] + H+ [extracellular space] => Clopidogrel Acyl-Beta-D-Glucuronide [cytosol] + H+ [cytosol]

153. CO2 Transporter via Diffusion
   CO2 [extracellular space] <=> CO2 [cytosol]

154. cobalt transport in/out via permease (no H+)
   Co2+ [cytosol] <=> Co2+ [extracellular space]
   Genes: SMG_RS07650

155. L-carnitine transport via ABC system
   ATP [cytosol] + L-Carnitine [extracellular space] + H2O [cytosol] => ADP [cytosol] + L-Carnitine [cytosol] + H+ [cytosol] + phosphate [cytosol]
   Genes: SMG_RS05040 and SMG_RS05035 and SMG_RS05030 and SMG_RS05045

156. beta-glucuronidase reaction product export cerivastatin-M1
   cerivastatin-M1 [cytosol] => cerivastatin-M1 [extracellular space]

157. beta-glucuronidase reaction product export cerivastatin-M23
   cerivastatin-M23 [cytosol] => cerivastatin-M23 [extracellular space]

158. Crotono-betaine ABC transport
   ATP [cytosol] + crotonobetaine [extracellular space] + H2O [cytosol] => ADP [cytosol] + crotonobetaine [cytosol] + H+ [cytosol] + phosphate [cytosol]
   Genes: SMG_RS09055 and SMG_RS09055 and SMG_RS09050

159. Glucuronate transport in via proton symport cerivastatin-M1-glucuronide
   cerivastatin-M1-glucuronide [extracellular space] + H+ [extracellular space] => cerivastatin-M1-glucuronide [cytosol] + H+ [cytosol]

160. Glucuronate transport in via proton symport cerivastatin-M23-glucuronide
   cerivastatin-M23-glucuronide [extracellular space] + H+ [extracellular space] => cerivastatin-M23-glucuronide [cytosol] + H+ [cytosol]

161. Glucuronate transport in via proton symport Deaminated Amiodarone Glucuronide (M14)
   Deaminated Amiodarone Glucuronide (M14) [extracellular space] + H+ [extracellular space] => Deaminated Amiodarone Glucuronide (M14) [cytosol] + H+ [cytosol]